Reactions with no subsystem in Helicobacter pylori J166
Subsystem of 102611.3 (emmamglass/PATHGENN), a genome-scale metabolic model of Helicobacter pylori J166. It holds 70 reactions and 59 genes.
Gene identifiers with a prefix, such as hpl:HPB8_384, appear to be sequence matches in KEGG and can belong to other species.

1. (5-L-Glutamyl)-Peptide:Se-Methylselenocysteine 5-Glutamyltransferase, EC 2.3.2.2
   Se-Methylselenocysteine + (5-L-Glutamyl)-peptide <=> 5-L-Glutamyl-Se-methylselenocysteine + Peptide  (cytosol)
   Genes: hpl:HPB8_384

2. gamma-glutamyltranspeptidase family protein, EC 2.3.2.2
   Leukotriene C4 + H2O <=> LTD4 + 2-Aminoglutaric acid  (cytosol)
   Genes: hpl:HPB8_384

3. Gamma Glutamyl Beta Aminopropiononitrile Amidohydrolase
   H+ + 2-Aminoglutaric acid + L-3-Cyanoalanine => CO2 + gamma-Glutamyl-3-aminopropiononitrile + H2O  (cytosol)
   Genes: hpl:HPB8_384

4. [enzyme]-S-sulfanylcysteine:tRNA-uridine sulfurtransferase(ATP-hydrolysing), EC 2.8.1.4
   tRNA uridine + C15812 + ATP <=> tRNA containing s2U + C15811 + PPi + AMP  (cytosol)
   Genes: hpyb:HPOKI102_00090 or hca:HPPC18_06675

5. ATP:adenylylsulfate 3'-phosphotransferase, EC 2.7.1.25
   Adenylylselenate + ATP <=> 3'-Phosphoadenylylselenate + ADP + H+  (cytosol)
   Genes: rpe:RPE_1761 or aol:S58_11700 or pmob:HG718_01310 or ahu:A6A40_03165

6. Acylphosphatase, EC 3.6.1.7
   H2O + 1,3-Bisphospho-D-glycerate => 3-Phosphoglycerate + Phosphate + H+  (cytosol)
   Genes: kol:Kole_0583

7. (FeFe)-hydrogenase, EC 1.12.7.2, 1.12.99.-
   2 H+ + 2 Reducedferredoxin <=> 2 Oxidizedferredoxin + H2  (cytosol)
   Genes: vai:BU251_04515 or atm:ANT_22050

8. 2-oxoglutarate synthase, EC 1.2.7.3
   Succinyl-CoA + CO2 + H+ + Reducedferredoxin <=> 2-Oxoglutarate + CoA + Oxidizedferredoxin  (cytosol)
   Genes: hpm:HPSJM_02985 or hpl:HPB8_789 or hpy:HP0590 or heo:C694_03035

9. rxn43849_c, EC 2.6.1.111
   3-Aminobutanoyl-CoA + 2-Oxoglutarate => L-Glutamate + Acetoacetyl-CoA  (cytosol)

10. Protein biosynthesis
   0.5 L-Alanine + 0.25 L-Arginine + 0.5 L-Asparagine + 0.5 L-Aspartate + 0.05 L-Cysteine + 0.25 L-Glutamine + 0.5 L-Glutamate + 0.5 Glycine + 0.05 L-Histidine + 0.5 L-Isoleucine + 0.5 L-Leucine + 0.5 L-Lysine + 0.25 L-Methionine + 0.5 L-Phenylalanine + 0.25 L-Proline + 0.5 L-Serine + 0.5 L-Threonine + 0.05 L-Tryptophan + 0.25 L-Tyrosine + 0.5 L-Valine + H2O + 20 ATP => Protein biosynthesis + 20 ADP + 20 Phosphate  (cytosol)

11. Biomass Reaction
   0.4 Protein biosynthesis + 0.15 RNA transcription + 0.05 DNA replication + 0.05 Lipid + 0.2 Cofactor Pool + 20 H2O + 20 ATP => Biomass + 20 ADP + 20 Phosphate  (cytosol)

12. NADH:(quinone-acceptor) oxidoreductase, EC 1.6.5.2
   Vitamin K + NADH + H+ <=> Reduced Vitamin K + NAD  (cytosol)
   Genes: nfl:COO91_09406

13. 3'(2'),5'-BISPHOSPHATE-NUCLEOTIDASE-RXN, EC 3.1.3.7
   Adenosine 3-5-bisphosphate + H2O => Phosphate + AMP  (cytosol)
   Genes: mgos:DIU38_022170 or kst:KSMBR1_2007 or dal:Dalk_2742

14. Pled, EC 2.7.7.65
   2 GTP <=> cdiGMP + 2 PPi + 2 H+  (cytosol)
   Genes: spdr:G6053_08990 or hmc:HYPMC_1121 or gao:A2G06_00385 or hmr:Hipma_0333 or salq:SYNTR_2283 or meso:BSQ44_12385

15. Phosphodiesterase (Misleading), EC 3.1.4.52
   H2O + cdiGMP <=> 5'-Phosphoguanylyl(3'->5')guanosine + H+  (cytosol)
   Genes: mad:HP15_p187g91 or zdf:AN401_00140 or amal:I607_15875

16. Cytochrome C Oxidase, EC 1.7.2.1, 1.9.3.1
   O2 + 4 Cytochrome c2+ + 4 H+ <=> 4 Cytochrome c3+ + 2 H2O  (cytosol)
   Genes: rbar:AWN76_001580 or pnp:IJ22_39460 or gst:HW35_16095 or hhy:Halhy_4875

17. 3-Methyl-2-Oxobutanoate:Lipoamide Oxidoreductase(Decarboxylating And Acceptor-2-Methylpropanoylating), EC 1.2.4.4
   3-Methyl-2-oxobutanoate + Lipoamide + H+ => S-(2-Methylpropionyl)-dihydrolipoamide + CO2  (cytosol)
   Genes: vbs:EGM51_15505

18. 2-oxoisovalerate dehydrogenase, putative / 3-methyl-2-oxobutanoate dehydrogenase, putative / branched-chain alpha-keto acid dehydrogenase E1 alpha subunit, putative, EC 1.2.4.4
   2-Oxo-3-methylvalerate + H+ + Lipoamide <=> S-(2-Methylbutanoyl)-dihydrolipoamide + CO2  (cytosol)
   Genes: vbs:EGM51_15505

19. 4-(phosphonooxy)threonine:NAD oxidoreductase, EC 1.1.1.262
   NAD + 4-(Phosphonooxy)-threonine => NADH + CO2 + 3-Amino-2-oxopropyl phosphate  (cytosol)
   Genes: hpy:HP1583 or rhj:HZY79_12550

20. Monocarboxylic acid amide amidohydrolase, EC 3.5.1.4
   Monocarboxylic acid amide + H2O <=> Carboxylic acid + NH3  (cytosol)
   Genes: hpl:HPB8_1268

21. 4-Carboxy-4-hydroxy-2-oxoadipate hydro-lyase, EC 4.2.1.80
   4-Carboxy-4-hydroxy-2-oxoadipate <=> 4-Carboxy-2-oxo-3-hexenedioate + H2O  (cytosol)
   Genes: ebw:BWG_0239

22. N-Acetylmuramoyl-Ala amidohydrolase, EC 3.5.1.28
   N-Acetylmuramoyl-Ala + H2O <=> N-Acetyl-D-muramoate + L-Alanine  (cytosol)
   Genes: heu:HPPN135_03805 or bmyc:DJ92_3771 or bcoh:BC6307_16085

23. ATP:N-acetyl-D-glucosamine 1-phosphotransferase, EC 2.7.1.162
   N-Acetyl-beta-D-glucosamine + ATP <=> 2-acetamido-2-deoxy-1-O-phosphonato-alpha-D-glucopyranose + ADP + H+  (cytosol)
   Genes: rva:Rvan_3095

24. Aconitate Hydratase, Glyoxysome, EC 4.2.1.3
   Citrate <=> Isocitrate  (cytosol)
   Genes: hpyb:HPOKI102_03145

25. O3-Acetyl-L-serine acetate-lyase (adding hydrogen sulfide), EC 2.5.1.47, 2.5.1.49
   H2S2O3 + O-Acetyl-L-serine + trdrd <=> Sulfite + Acetate + H+ + L-Cysteine + trdox  (cytosol)
   Genes: hpyb:HPOKI102_00835

26. acetate:[acyl-carrier-protein] ligase (AMP-forming), EC 6.2.1.35
   ATP + Acetate + ACP => PPi + AMP + H+ + Acetyl-ACP  (cytosol)

27. thiazole phosphate synthesis
   ATP + L-Tyrosine + L-Cysteine + 1-deoxy-D-xylulose5-phosphate => 4-Hydroxy-benzylalcohol + H2O + CO2 + PPi + AMP + L-Alanine + 2 H+ + 4-Methyl-5--2-phosphoethyl-thiazole  (cytosol)

28. 4-hydroxy-benzyl-alcohol dehydrogenase
   4-Hydroxy-benzylalcohol + NAD => NADH + H+ + p-Hydroxybenzaldehyde  (cytosol)

29. Methanol Hydrogen Peroxide Oxidoreductase, EC 1.11.1.21, 1.11.1.6, 1.11.1.7
   Methanol + H2O2 => Formaldehyde + 2 H2O  (cytosol)
   Genes: hpi:hp908_0482 or hpl:HPB8_1087

30. dTDPglucose 4-epimerase, EC 5.1.3.2
   dTDPglucose <=> dTDP-galactose  (cytosol)
   Genes: hca:HPPC18_05415

31. CTP:tRNA cytidylyltransferase, EC 2.7.7.72
   tRNA with a 3' cytidine + CTP <=> tRNA with a 3' CC + PPi + H+  (cytosol)
   Genes: psor:RSJ16_14500

32. ATP:tRNA adenylyltransferase, EC 2.7.7.72
   tRNA with a 3' CC + ATP <=> tRNA with a 3' CCA end + PPi + H+  (cytosol)
   Genes: psor:RSJ16_14500

33. Glucose 6-Phosphate Dehydrogenase (G6P-A), EC 1.1.1.49
   NADP + 6-O-phosphonato-alpha-D-glucopyranose <=> NADPH + H+ + 6-phospho-D-glucono-1-5-lactone  (cytosol)
   Genes: hca:HPPC18_05455

34. 1.3.1.10-RXN, EC 1.3.1.104, 1.3.1.39
   Acyl-[acyl-carrier protein] + NADP <=> trans-2,3-Dehydroacyl-[acyl-carrier protein] + NADPH + H+  (cytosol)
   Genes: hpj:jhp_0181

35. Purine-Nucleoside:Phosphate Ribosyltransferase, EC 2.4.2.1
   Purine + Ribose 1-phosphate => Nebularine + Phosphate  (cytosol)
   Genes: hpn:HPIN_05875 or grl:LPB144_01320

36. Malate Oxidase, EC 1.1.3.3
   O2 + L-Malate => H2O2 + Oxaloacetate  (cytosol)
   Genes: hpa:HPAG1_0087

37. Plastoquinol:oxidized-plastocyanin oxidoreductase, EC 1.10.9.1
   Plastoquinol-9 + 2 Oxidized plastocyanin <=> Plastoquinone A + 2 Reduced plastocyanin + 2 H+  (cytosol)
   Genes: gbm:Gbem_1088

38. Plastoquinol:oxidized-plastocyanin oxidoreductase, EC 1.10.9.1
   Plastoquinol-1 + 2 Oxidized plastocyanin <=> Plastoquinone-1 + 2 H+ + 2 Reduced plastocyanin  (cytosol)
   Genes: gbm:Gbem_1088

39. Atp:L-Selenomethione S-Adenosyltransferase, EC 2.5.1.6
   H2O + ATP + Selenomethionine <=> Se-Adenosylselenomethionine + Phosphate + PPi + H+  (cytosol)
   Genes: heg:HPGAM_01125

40. Nicotinate Nucleotide Pyrophosphate Phosphoribosyltransferase Carboxylating
   H+ + 5 PRPP + 3 Quinolinate => 13 CO + 6 PPi + 3 Nicotinate ribonucleotide  (cytosol)
   Genes: hpyi:K750_01635

41. tRNA-guanine:queuine tRNA-ribosyltransferase, EC 2.4.2.29
   Base Q + tRNA guanine <=> tRNA queuine + Guanine  (cytosol)
   Genes: hpl:HPB8_1281 or psf:PSE_3210

42. Glycerol-3-Phosphate: Acyl-Coa Acyltransferase (16:0), EC 2.3.1.15
   H+ + Glycerol-3-phosphate + Palmitoyl-CoA => 1-hexadecanoyl-sn-glycerol 3-phosphate + CoA  (cytosol)

43. palmitoyl-1-acylglycerol-3-phosphate O-acyltransferase, EC 2.3.1.51
   Palmitoyl-CoA + 1-hexadecanoyl-sn-glycerol 3-phosphate => CoA + 1,2-dihexadecanoyl-sn-glycerol 3-phosphate  (cytosol)

44. CDP-diacylglycerol synthetase (n-C16:0), EC 2.7.7.41
   1,2-dihexadecanoyl-sn-glycerol 3-phosphate + CTP => CDP-1,2-dihexadecanoylglycerol + PPi + H+  (cytosol)

45. Phosphatidylglycerol synthase (n-C16:0), EC 2.7.8.5
   Glycerol-3-phosphate + CDP-1,2-dihexadecanoylglycerol => Phosphatidylglycerophosphate dihexadecanoyl + CMP  (cytosol)

46. Lipid composition
   0.005 Phosphatidylglycerol dioctadecanoyl + 0.005 Diglucosyl-1,2 dipalmitoylglycerol + 0.005 Diglucosyl-1,2 dimyristoylglycerol + 0.005 Monoglucosyl-1,2 dipalmitoylglycerol + 0.005 Monoglucosyl-1,2 dimyristoylglycerol + 0.005 Phosphatidylglycerophosphate ditetradecanoyl + 0.005 Phosphatidylglycerophosphate dihexadecanoyl => Lipid  (cytosol)

47. Phosphatidate phosphatase (n-C16:0), EC 3.1.3.4
   H2O + 1,2-dihexadecanoyl-sn-glycerol 3-phosphate => Phosphate + H+ + 1,2-Diacyl-sn-glycerol dihexadecanoyl  (cytosol)

48. palmitoyl-UDP-glucosyltransferase (monoglucosyl)
   1,2-Diacyl-sn-glycerol dihexadecanoyl + UDP-glucose => UDP + Monoglucosyl-1,2 dipalmitoylglycerol  (cytosol)

49. palmitoyl-UDP-glucosyltransferase (diglucosyl)
   UDP-glucose + Monoglucosyl-1,2 dipalmitoylglycerol => UDP + Diglucosyl-1,2 dipalmitoylglycerol  (cytosol)

50. 4-amino-2-methyl-5-phosphomethylpyrimidine synthetase
   AIR + H2O => 2 Formate + 4 H+ + 4-Amino-5-phosphomethyl-2-methylpyrimidine  (cytosol)

51. Hydrogen Sulfide Nadp Oxidoreductase
   3 H2O + NADP + H2S => NADPH + 5 H+ + Sulfite  (cytosol)

52. Cofactor Pool
   0.005 Folate + 0.005 Mn2+ + 0.005 Na+ + 0.005 Cl- + 0.005 BIOT + 0.005 PAN + 0.005 Pyridoxol + 0.005 Nicotinamide + 0.005 ABEE + 0.005 Riboflavin + 0.005 Thiamin + 0.005 Co2+ + 0.005 Mg + 0.005 Ca2+ + 0.005 Fe2+ + 0.005 K+ + 0.005 Acetyl-CoA + 0.0005 CoA + 0.0005 FAD + 0.005 NAD + 0.005 NADH + 0.005 NADP + 0.005 NADPH + 0.005 ATP + 0.005 ADP + 0.5 Phosphate + 0.005 PPi + 0.005 GTP + 0.005 GDP => Cofactor Pool  (cytosol)

53. RNA transcription
   0.5 CTP + 0.5 UTP + 2 ATP + 0.5 GTP + H2O => RNA transcription + 2 ADP + 2 Phosphate + PPi  (cytosol)

54. Phosphatidylglycerol synthase (n-C18:0), EC 2.7.8.5
   Glycerol-3-phosphate + CDP-1,2-dioctadecanoylglycerol => Phosphatidylglycerophosphate dioctadecanoyl + CMP  (cytosol)

55. phosphatidylglycerol phosphate phosphatase (n-C18:0), EC 3.1.3.27
   H2O + Phosphatidylglycerophosphate dioctadecanoyl => Phosphate + H+ + Phosphatidylglycerol dioctadecanoyl  (cytosol)

56. glycerol-3-phosphate acyltransferase (C14:0), EC 2.3.1.15
   Glycerol-3-phosphate + Myristoyl-ACP => 1-tetradecanoyl-sn-glycerol 3-phosphate + ACP  (cytosol)

57. 1-tetradecanoyl-sn-glycerol 3-phosphate O-acyltransferase (n-C14:0), EC 2.3.1.51
   1-tetradecanoyl-sn-glycerol 3-phosphate + H+ + Myristoyl-ACP => 1,2-ditetradecanoyl-sn-glycerol 3-phosphate + ACP  (cytosol)

58. Phosphatidate phosphatase (n-C14:0), EC 3.1.3.4
   1,2-ditetradecanoyl-sn-glycerol 3-phosphate + H2O => 1,2-Diacyl-sn-glycerol ditetradecanoyl + Phosphate + H+  (cytosol)

59. myristoyl-UDP-glucosyltransferase (monoglucosyl)
   UDP-glucose + 1,2-Diacyl-sn-glycerol ditetradecanoyl => UDP + Monoglucosyl-1,2 dimyristoylglycerol  (cytosol)

60. myristoyl-UDP-glucosyltransferase (diglucosyl)
   UDP-glucose + Monoglucosyl-1,2 dimyristoylglycerol => UDP + Diglucosyl-1,2 dimyristoylglycerol  (cytosol)

61. CDP-diacylglycerol synthetase (n-C14:0), EC 2.7.7.41
   CTP + 1,2-ditetradecanoyl-sn-glycerol 3-phosphate => PPi + H+ + CDP-1,2-ditetradecanoylglycerol  (cytosol)

62. Phosphatidylglycerol synthase (n-C14:0), EC 2.7.8.5
   CDP-1,2-ditetradecanoylglycerol + Glycerol-3-phosphate => Phosphatidylglycerophosphate ditetradecanoyl + CMP  (cytosol)

63. DNA replication
   dATP + 0.5 dCTP + TTP + 0.5 dGTP + 4 ATP + H2O => DNA replication + 4 ADP + 4 Phosphate + PPi  (cytosol)

64. Succinate dehydrogenase (ubiquinone), EC 1.3.5.1
   Succinate => 2 H+ + Fumarate  (cytosol)

65. Acetyl-Coa Carboxylase (Biotin-Dependent), EC 6.4.1.2
   Carboxybiotin-carboxyl-carrier protein + Acetyl-CoA <=> Holo-[carboxylase] + Malonyl-CoA  (cytosol)
   Genes: hpl:HPB8_753 or hpj:jhp_0884

66. fatty-acyl-CoA synthase (n-C18:0CoA)
   2 NADPH + 3 H+ + Malonyl-CoA + Palmitoyl-CoA => strcoa + H2O + 2 NADP + CoA + CO2  (cytosol)

67. B-Ketoacyl Synthetase (Palmitate, N-C16:0)
   14 NADPH + Acetyl-CoA + 20 H+ + 7 Malonyl-CoA => 6 H2O + 14 NADP + 8 CoA + 7 CO2 + Palmitate  (cytosol)

68. biotin carboxylase, EC 6.3.4.14
   ATP + H2CO3 + Holo-[carboxylase] <=> ADP + Phosphate + H+ + Carboxybiotin-carboxyl-carrier protein  (cytosol)
   Genes: hcn:HPB14_05060

69. Hydrogen-sulfide:ferredoxin oxidoreductase, EC 1.8.7.1
   7 H+ + Selenite + 6 Reducedferredoxin => 3 H2O + Selenide + 6 Oxidizedferredoxin  (cytosol)

70. Hydrogen selenide:NADP+ oxidoreductase, EC 1.8.1.2
   3 H2O + 3 NADPH + Selenide => 3 NADP + 10 H+ + Selenite  (cytosol)

Genes: hpl:HPB8_384, hpl:HPB8_753, hpj:jhp_0884, hpyb:HPOKI102_00090, hca:HPPC18_06675, rpe:RPE_1761, aol:S58_11700, pmob:HG718_01310, ahu:A6A40_03165, kol:Kole_0583, vai:BU251_04515, atm:ANT_22050, nfl:COO91_09406, mgos:DIU38_022170, kst:KSMBR1_2007, dal:Dalk_2742, spdr:G6053_08990, hmc:HYPMC_1121, gao:A2G06_00385, hmr:Hipma_0333, salq:SYNTR_2283, meso:BSQ44_12385, rbar:AWN76_001580, pnp:IJ22_39460, gst:HW35_16095, hhy:Halhy_4875, vbs:EGM51_15505, hpy:HP1583, rhj:HZY79_12550, hpl:HPB8_1268, ebw:BWG_0239, heu:HPPN135_03805, bmyc:DJ92_3771, bcoh:BC6307_16085, hpm:HPSJM_02985, hpl:HPB8_789, hpy:HP0590, heo:C694_03035, rva:Rvan_3095, hpyb:HPOKI102_03145, hpyb:HPOKI102_00835, hpi:hp908_0482, hpl:HPB8_1087, hca:HPPC18_05415, hcn:HPB14_05060, psor:RSJ16_14500, hca:HPPC18_05455, mad:HP15_p187g91, zdf:AN401_00140, amal:I607_15875, hpj:jhp_0181, hpn:HPIN_05875, grl:LPB144_01320, hpa:HPAG1_0087, gbm:Gbem_1088, heg:HPGAM_01125, hpyi:K750_01635, hpl:HPB8_1281, psf:PSE_3210